Pathway: Cationic antimicrobial peptide (CAMP) resistance - Stenotrophomonas sp. LM091
KEGG pathway slm01503
Organism: Stenotrophomonas sp. LM091 (Prokaryotes > Bacteria > other Gammaproteobacteria > Stenotrophomonas)
Projected from a reference pathway through KEGG orthologs, so not all of it need apply to this organism.
Class: Human Diseases > Drug resistance: antimicrobial

Cationic antimicrobial peptides (CAMPs) play an important role in host defense against microbial infection and are key components of the innate immune response. These are found among all classes of life ranging from prokaryotes to humans. In addition to the natural peptides, thousands of synthetic variants have been produced. CAMPs weaken the integrity of the bacterial inner and outer membranes and subsequently kill bacterial cells. On the other hand, bacteria have developed a number of mechanisms against CAMPs. These resistance mechanisms include decreased affinity to CAMPs by substitution of anionic cell surface constituents with cationic molecules; biosynthesis and crosslinking of cell envelope components; external trapping mechanisms that bind or neutralize the CAMPs by direct secretion of proteins, or the release of CAMPs binding molecules from the host cell surface; membrane efflux pumps; and production of peptidases.

Interactions and regulation (reference wiring, genes placed by orthology):
C18G peptide activates BIZ42_10640 [phoQ].
BIZ42_10640 [phoQ] activates BIZ42_10635 [phoP].
BIZ42_00460 [acrA] group (BIZ42_00460 [acrA], BIZ42_02640 [acrA], BIZ42_05575 [acrA], BIZ42_06930 [acrA], BIZ42_13950 [acrA], BIZ42_14855 [acrA], BIZ42_17540 [acrA]) binds BIZ42_00455 [acrB] group (BIZ42_00455 [acrB], BIZ42_02645 [acrB], BIZ42_05570 [acrB], BIZ42_06925 [acrB], BIZ42_13955 [acrB], BIZ42_14850 [acrB], BIZ42_17545 [acrB]).
The complex of BIZ42_00460 [acrA] group + BIZ42_00455 [acrB] group binds BIZ42_00355 [tolC]/BIZ42_06180 [tolC].
BIZ42_15370 [lpxA] activates KDO2-lipid A.

Genes:
BIZ42_10640: two-component sensor histidine kinase [K07637; EC 2.7.13.3]
BIZ42_10635: DNA-binding response regulator [K07660]
BIZ42_04580: phosphoethanolamine transferase [K03760; EC 2.7.8.43]
BIZ42_03420: N-acetylmuramoyl-L-alanine amidase [K01448; EC 3.5.1.28]
BIZ42_04500: peptidase S1 [K04771; EC 3.4.21.107]
BIZ42_06590: dihydroneopterin aldolase [K03673; EC 1.8.4.15]
BIZ42_06595: thiol:disulfide interchange protein [K03673; EC 1.8.4.15]
BIZ42_00460: efflux transporter periplasmic adaptor subunit [K03585]
BIZ42_02640: efflux transporter periplasmic adaptor subunit [K03585]
BIZ42_05575: efflux transporter periplasmic adaptor subunit [K03585]
BIZ42_06930: efflux transporter periplasmic adaptor subunit [K03585]
BIZ42_13950: efflux transporter periplasmic adaptor subunit [K03585]
BIZ42_14855: efflux transporter periplasmic adaptor subunit [K03585]
BIZ42_17540: efflux transporter periplasmic adaptor subunit [K03585]
BIZ42_00455: multidrug efflux RND transporter permease [K18138]
BIZ42_02645: multidrug efflux RND transporter permease [K18138]
BIZ42_05570: multidrug transporter AcrB [K18138]
BIZ42_06925: multidrug efflux RND transporter permease [K18138]
BIZ42_13955: multidrug efflux RND transporter permease [K18138]
BIZ42_14850: RND transporter [K18138]
BIZ42_17545: acriflavin resistance protein [K18138]
BIZ42_00355: transporter [K12340]
BIZ42_06180: hypothetical protein [K12340]
BIZ42_15370: acyl-[acyl-carrier-protein]--UDP-N-acetylglucosamine O-acyltransferase [K00677; EC 2.3.1.129]
BIZ42_04260: hypothetical protein [K14205; EC 2.3.2.3]
